# Nitrogen cycle - Brucella sp. 2002734562
KEGG pathway bru01310
Organism: Brucella sp. 2002734562 (Prokaryotes > Bacteria > Alphaproteobacteria > Brucella)
Genes are placed on KEGG's reference pathway by orthology. The organism may not use every step.
Class: Pathway map

This map is essentially the same as map00910 Nitrogen metabolism, but an emphasis here is how chemical compounds are transformed as a biogeochemical cycle and how different microorganisms are involved in specific transformation processes represented by KEGG module M numbers. They include: nitrogen fixation of converting atmospheric nitrogen to ammonia by diazotrophs, such as Rhizobium and Klebsiella, nitrification or oxidation of ammonia to nitrite and nitrate by denitrifying bacteria, such as Nitrosospira, denitrification or reduction of nitrate ultimately to molecular nitrogen by denitrifying bacteria, such as Pseudomonas, dissimilatory nitrate reduction from nitrate to ammonia by many bacteria including Enterobacteria, and annamox or anaerobic ammonium oxidation for conversion of nitrite and ammonium ion directly to molecular nitrogen by certain Planctomycetota. In the nitrogen cycle, eukaryotes are involved only in the energy-consuming assimilatory nitrate reduction. More details of organism groups responsible for each transformation step can be viewed from Taxonomy mapping.

Denitrification, nitrate => nitrogen (module M00529, complete in this genome):
Step 1: Nitrate => Nitrite. Nitrite + Acceptor + H2O <=> Nitrate + Reduced acceptor (R00798, EC 1.7.99.-). Catalysed by nitrate reductase / nitrite oxidoreductase, alpha subunit: BFS01_14615; nitrate reductase / nitrite oxidoreductase, beta subunit: BFS01_14620; nitrate reductase gamma subunit: BFS01_14630.
Step 2: Nitrite => Nitric oxide. Nitric oxide + H2O + Ferricytochrome c <=> Nitrite + Ferrocytochrome c + H+ (R00783, EC 1.7.2.1). Catalysed by nitrite reductase (NO-forming): BFS01_14800. Alternatively: Nitric oxide + H2O + Oxidized azurin <=> Nitrite + Reduced azurin + H+ (R00785, EC 1.7.2.1). Catalysed by nitrite reductase (NO-forming): BFS01_14800.
Step 3: Nitric oxide => Nitrous oxide. 2 Nitric oxide + 2 Ferrocytochrome c + 2 H+ <=> Nitrous oxide + 2 Ferricytochrome c + H2O (R00294, EC 1.7.2.5). Catalysed by nitric oxide reductase subunit C: BFS01_14855; nitric oxide reductase subunit B: BFS01_14850.
Step 4: Nitrous oxide => Nitrogen. Nitrogen + 2 Ferricytochrome c + H2O <=> Nitrous oxide + 2 Ferrocytochrome c + 2 H+ (R02804, EC 1.7.2.4). Catalysed by nitrous-oxide reductase: BFS01_14730.

Further reactions:
Nitrate => Nitrite. Nitrate + Hydroquinone <=> Nitrite + Quinone + H2O (R09497, EC 1.7.5.1). Catalysed by nitrate reductase / nitrite oxidoreductase, alpha subunit: BFS01_14615; nitrate reductase / nitrite oxidoreductase, beta subunit: BFS01_14620; nitrate reductase gamma subunit: BFS01_14630.

Modules complete in this genome:
Denitrification, nitrate => nitrogen (M00529)
